Pathway: Sulfur relay system - Enterobacter sp. ODB01
KEGG pathway end04122
Organism: Enterobacter sp. ODB01 (Prokaryotes > Bacteria > Enterobacteria > Enterobacter)
The steps and any description are KEGG's general ones. This genome's genes are matched to them by orthology.
Class: Genetic Information Processing > Folding, sorting and degradation

Ubiquitin and ubiquitin-like proteins (Ubls) are signalling messengers that control many cellular functions, such as cell proliferation, apoptosis, and DNA repair. It is suggested that Ub-protein modification evolved from prokaryotic sulfurtransfer systems. Molybdenum cofactor (Moco) and thiamin are sulfur-containing cofactors whose biosynthesis includes a key sulfur transfer step that uses unique sulfur carrier proteins, MoaD and ThiS. Ubiquitin, MoaD, and ThiS are all structurally related proteins whose C-termini are activated through adenylation by homologous E1-like enzymes. s2T biosynthesis may share similar chemistry with Moco and thiamin synthesis. In Saccharomyces cerevisiae, Urm1 and Uba4 function as part of a ubl protein conjugation system, though they have sequence homology to bacterial sulfur-transfer enzymes and the ability to function in sulfur transfer.

Interactions and regulation (reference wiring, genes placed by orthology):
* Key: -> activation, -| inhibition, => induced expression, =| repressed expression, --- binding, -+- dissociation, ..> indirect effect, -/- lost interaction, ... state change.
* A4308_21245 [iscS] -> sseA
* A4308_21245 [iscS] -> A4308_05575 [tusA]
* A4308_05575 [tusA] -> A4308_05150 [tusD]
* A4308_05150 [tusD] -> A4308_05145 [tusC]; A4308_12020 [tusE]
* A4308_12020 [tusE] -> mnmA (binding/association)
* moaD --- A4308_10985 [moeB]
* moaD -> moaE
* A4308_13670 [ynjE] is linked to A4308_21245 [iscS] (relation type not given)
* A4308_21245 [iscS] -> A4308_10985 [moeB]
* A4308_05140 [tusB] -> A4308_05145 [tusC]
* A4308_21245 [iscS] -> A4308_08855 [thiI]
* A4308_08855 [thiI] --- A4308_08220 [thiF]
* A4308_08215 [thiS] -> A4308_08220 [thiF]

Genes:
* A4308_21245: cysteine desulfurase IscS [K04487; EC 2.8.1.7]
* sseA (A4308_21195): 3-mercaptopyruvate sulfurtransferase [K01011; EC 2.8.1.1, 2.8.1.2]
* A4308_05575: tRNA 2-thiouridine(34) synthase TusA [K04085; EC 2.8.1.-]
* A4308_05140: tRNA 2-thiouridine(34) synthase TusB [K07237]
* A4308_05145: tRNA 2-thiouridine(34) synthase TusC [K07236]
* A4308_05150: tRNA 2-thiouridine(34) synthase TusD [K07235; EC 2.8.1.-]
* A4308_12020: sulfur relay protein TusE [K11179; EC 2.8.1.-]
* mnmA (A4308_13485): tRNA 2-thiouridine(34) synthase MnmA [K00566; EC 2.8.1.13]
* moaE (A4308_10660): molybdenum cofactor biosynthesis protein MoaE [K03635; EC 2.8.1.12]
* moaA (A4308_10640): cyclic pyranopterin phosphate synthase [K03639; EC 4.1.99.22]
* moaD (A4308_10655): molybdopterin synthase sulfur carrier subunit [K03636]
* A4308_13670: thiosulfate sulfurtransferase [K21028; EC 2.8.1.11]
* A4308_10985: molybdopterin-synthase adenylyltransferase MoeB [K21029; EC 2.7.7.80]
* moaC (A4308_10650): cyclic pyranopterin monophosphate synthase accessory protein [K03637; EC 4.6.1.17]
* A4308_10645: molybdenum cofactor biosynthesis protein [K03638; EC 2.7.7.75]
* A4308_08855: tRNA 4-thiouridine(8) synthase ThiI [K03151; EC 2.8.1.4]
* A4308_08215: thiamine biosynthesis protein ThiS [K03154]
* A4308_08220: molybdopterin biosynthesis protein MoeB [K03148; EC 2.7.7.73]
